Fatty acid synthesis in Bacillus cereus AH1271
Subsystem of AGORA2 Bacillus cereus AH1271, a genome-scale metabolic model of Bacillus cereus AH1271, version 2.01. It holds 132 reactions and 40 genes.

1. 2-methylpropionyl-ACPmalonyl-[acyl-carrier-protein] C-acyltransferase (decarboxylating), EC 2.3.1.41
   2-methylpropionyl-ACP,isobutyryl-ACP + H+ + Malonyl-[acyl-carrier protein] → 4-methyl-3-oxo-pentanoyl-ACP + acyl carrier protein + CO2  (cytosol)
   Genes: (BCERE0028_RS08840 or BCERE0028_RS08400 or BCERE0028_RS05420) and BCERE0028_RS05425

2. 4-methyl-3-oxo-pentanoyl-ACPNADP+ oxidoreductase, EC 1.1.1.100
   4-methyl-3-oxo-pentanoyl-ACP + H+ + NADPH ⇌ 4-methyl-3-hydroxy-pentanoyl-ACP + NADP+  (cytosol)
   Genes: BCERE0028_RS16185 or BCERE0028_RS17845 or BCERE0028_RS09005 or BCERE0028_RS21310 or BCERE0028_RS18375 or BCERE0028_RS01015 or BCERE0028_RS10505

3. 3-methylbutanoyl-ACPmalonyl-[acyl-carrier-protein] C-acyltransferase (decarboxylating), EC 2.3.1.41
   3-methylbutanoyl-ACP,isovaleryl-ACP + H+ + Malonyl-[acyl-carrier protein] → 5-methyl-3-oxo-hexanoyl-ACP + acyl carrier protein + CO2  (cytosol)
   Genes: (BCERE0028_RS05420 or BCERE0028_RS08400 or BCERE0028_RS08840) and BCERE0028_RS05425

4. 5-methyl-3-oxo-hexanoyl-ACPNADP+ oxidoreductase, EC 1.1.1.100
   5-methyl-3-oxo-hexanoyl-ACP + H+ + NADPH ⇌ 5-methyl-3-hydroxy-hexanoyl-ACP + NADP+  (cytosol)
   Genes: BCERE0028_RS17845 or BCERE0028_RS09005 or BCERE0028_RS16185 or BCERE0028_RS01015 or BCERE0028_RS18375 or BCERE0028_RS10505 or BCERE0028_RS21310

5. 5-methyl-3-hydroxy-hexanoyl-ACP hydro-lyase, EC 4.2.1.59
   5-methyl-3-hydroxy-hexanoyl-ACP → 5-methyl-trans-hex-2-enoyl-ACP + H2O  (cytosol)

6. 5-methyl-trans-hex-2-enoyl-ACPNAD+ oxidoreductase (A-specific), EC 1.3.1.9
   5-methyl-trans-hex-2-enoyl-ACP + H+ + NADH → 5-methyl-hexanoyl-ACP + NAD+  (cytosol)
   Genes: BCERE0028_RS05630

7. 5-methyl-hexanoyl-ACPmalonyl-[acyl-carrier-protein] C-acyltransferase (decarboxylating), EC 2.3.1.41
   5-methyl-hexanoyl-ACP + H+ + Malonyl-[acyl-carrier protein] → 7-methyl-3-oxo-octanoyl-ACP + acyl carrier protein + CO2  (cytosol)
   Genes: (BCERE0028_RS08840 or BCERE0028_RS05420 or BCERE0028_RS08400) and BCERE0028_RS05425

8. 7-methyl-3-oxo-octanoyl-ACPNADP+ oxidoreductase, EC 1.1.1.100
   7-methyl-3-oxo-octanoyl-ACP + H+ + NADPH ⇌ 7-methyl-3-hydroxy-octanoyl-ACP + NADP+  (cytosol)
   Genes: BCERE0028_RS16185 or BCERE0028_RS17845 or BCERE0028_RS09005 or BCERE0028_RS21310 or BCERE0028_RS18375 or BCERE0028_RS01015 or BCERE0028_RS10505

9. 7-methyl-3-hydroxy-octanoyl-ACP hydro-lyase, EC 4.2.1.59
   7-methyl-3-hydroxy-octanoyl-ACP → 7-methyl-trans-oct-2-enoyl-ACP + H2O  (cytosol)

10. 7-methyl-trans-oct-2-enoyl-ACPNAD+ oxidoreductase (A-specific), EC 1.3.1.9
   7-methyl-trans-oct-2-enoyl-ACP + H+ + NADH → 7-methyl-octanoyl-ACP + NAD+  (cytosol)
   Genes: BCERE0028_RS05630

11. 7-methyl-octanoyl-ACPmalonyl-[acyl-carrier-protein] C-acyltransferase (decarboxylating), EC 2.3.1.41
   7-methyl-octanoyl-ACP + H+ + Malonyl-[acyl-carrier protein] → 9-methyl-3-oxo-decanoyl-ACP + acyl carrier protein + CO2  (cytosol)
   Genes: (BCERE0028_RS08840 or BCERE0028_RS08400 or BCERE0028_RS05420) and BCERE0028_RS05425

12. 9-methyl-3-oxo-decanoyl-ACPNADP+ oxidoreductase, EC 1.1.1.100
   9-methyl-3-oxo-decanoyl-ACP + H+ + NADPH ⇌ 9-methyl-3-hydroxy-decanoyl-ACP + NADP+  (cytosol)
   Genes: BCERE0028_RS09005 or BCERE0028_RS17845 or BCERE0028_RS16185 or BCERE0028_RS10505 or BCERE0028_RS01015 or BCERE0028_RS18375 or BCERE0028_RS21310

13. 9-methyl-3-hydroxy-decanoyl-ACP hydro-lyase, EC 4.2.1.59
   9-methyl-3-hydroxy-decanoyl-ACP → 9-methyl-trans-dec-2-enoyl-ACP + H2O  (cytosol)

14. 9-methyl-trans-dec-2-enoyl-ACPNAD+ oxidoreductase (A-specific), EC 1.3.1.9
   9-methyl-trans-dec-2-enoyl-ACP + H+ + NADH → 9-methyl-decanoyl-ACP + NAD+  (cytosol)
   Genes: BCERE0028_RS05630

15. 9-methyl-decanoyl-ACPmalonyl-[acyl-carrier-protein] C-acyltransferase (decarboxylating), EC 2.3.1.41
   9-methyl-decanoyl-ACP + H+ + Malonyl-[acyl-carrier protein] → 11-methyl-3-oxo-dodecanoyl-ACP + acyl carrier protein + CO2  (cytosol)
   Genes: (BCERE0028_RS08400 or BCERE0028_RS05420 or BCERE0028_RS08840) and BCERE0028_RS05425

16. 11-methyl-3-oxo-dodecanoyl-ACPNADP+ oxidoreductase, EC 1.1.1.100
   11-methyl-3-oxo-dodecanoyl-ACP + H+ + NADPH ⇌ 11-methyl-3-hydroxy-dodecanoyl-ACP + NADP+  (cytosol)
   Genes: BCERE0028_RS09005 or BCERE0028_RS17845 or BCERE0028_RS16185 or BCERE0028_RS10505 or BCERE0028_RS18375 or BCERE0028_RS01015 or BCERE0028_RS21310

17. 11-methyl-3-hydroxy-dodecanoyl-ACP hydro-lyase, EC 4.2.1.59
   11-methyl-3-hydroxy-dodecanoyl-ACP → 11-methyl-trans-dodec-2-enoyl-ACP + H2O  (cytosol)

18. 11-methyl-trans-dodec-2-enoyl-ACPNAD+ oxidoreductase (A-specific), EC 1.3.1.9
   11-methyl-trans-dodec-2-enoyl-ACP + H+ + NADH → 11-methyl-dodecanoyl-ACP + NAD+  (cytosol)
   Genes: BCERE0028_RS05630

19. 11-methyl-dodecanoyl-ACPmalonyl-[acyl-carrier-protein] C-acyltransferase (decarboxylating), EC 2.3.1.41
   11-methyl-dodecanoyl-ACP + H+ + Malonyl-[acyl-carrier protein] → 13-methyl-3-oxo-tetra-decanoyl-ACP + acyl carrier protein + CO2  (cytosol)
   Genes: (BCERE0028_RS05420 or BCERE0028_RS08400 or BCERE0028_RS08840) and BCERE0028_RS05425

20. 13-methyl-3-oxo-tetra-decanoyl-ACPNADP+ oxidoreductase, EC 1.1.1.100
   13-methyl-3-oxo-tetra-decanoyl-ACP + H+ + NADPH ⇌ 13-methyl-3-hydroxy-tetra-decanoyl-ACP + NADP+  (cytosol)
   Genes: BCERE0028_RS18375 or BCERE0028_RS01015 or BCERE0028_RS10505 or BCERE0028_RS21310 or BCERE0028_RS17845 or BCERE0028_RS09005 or BCERE0028_RS16185

21. 13-methyl-3-hydroxy-tetra-decanoyl-ACP hydro-lyase, EC 4.2.1.59
   13-methyl-3-hydroxy-tetra-decanoyl-ACP → 13-methyl-trans-tetra-dec-2-enoyl-ACP + H2O  (cytosol)

22. 13-methyl-trans-tetra-dec-2-enoyl-ACPNAD+ oxidoreductase (A-specific), EC 1.3.1.9
   13-methyl-trans-tetra-dec-2-enoyl-ACP + H+ + NADH → 13-methyl-tetra-decanoyl-ACP + NAD+  (cytosol)
   Genes: BCERE0028_RS05630

23. 13-methyl-tetra-decanoyl-ACPmalonyl-[acyl-carrier-protein] C-acyltransferase (decarboxylating), EC 2.3.1.41
   13-methyl-tetra-decanoyl-ACP + H+ + Malonyl-[acyl-carrier protein] → 15-methyl-3-oxo-hexa-decanoyl-ACP + acyl carrier protein + CO2  (cytosol)
   Genes: (BCERE0028_RS05420 or BCERE0028_RS08400 or BCERE0028_RS08840) and BCERE0028_RS05425

24. 15-methyl-3-oxo-hexa-decanoyl-ACPNADP+ oxidoreductase, EC 1.1.1.100
   15-methyl-3-oxo-hexa-decanoyl-ACP + H+ + NADPH ⇌ 15-methyl-3-hydroxy-hexa-decanoyl-ACP + NADP+  (cytosol)
   Genes: BCERE0028_RS17845 or BCERE0028_RS09005 or BCERE0028_RS16185 or BCERE0028_RS18375 or BCERE0028_RS01015 or BCERE0028_RS10505 or BCERE0028_RS21310

25. 15-methyl-3-hydroxy-hexa-decanoyl-ACP hydro-lyase, EC 4.2.1.59
   15-methyl-3-hydroxy-hexa-decanoyl-ACP → 15-methyl-trans-hexa-dec-2-enoyl-ACP + H2O  (cytosol)

26. 15-methyl-trans-hexa-dec-2-enoyl-ACPNAD+ oxidoreductase (A-specific), EC 1.3.1.9
   15-methyl-trans-hexa-dec-2-enoyl-ACP + H+ + NADH → 15-methyl-hexa-decanoyl-ACP + NAD+  (cytosol)
   Genes: BCERE0028_RS05630

27. 4-methyl-3-oxo-hexanoyl-ACPmalonyl-[acyl-carrier-protein] C-acyltransferase (decarboxylating), EC 2.3.1.41
   2-methylbutanoyl-ACP,2-methylbutyryl-ACP + H+ + Malonyl-[acyl-carrier protein] → 4-methyl-3-oxo-hexanoyl-ACP + acyl carrier protein + CO2  (cytosol)
   Genes: BCERE0028_RS05425 and (BCERE0028_RS08840 or BCERE0028_RS05420 or BCERE0028_RS08400)

28. 4-methyl-3-oxo-hexanoyl-ACPNADP+ oxidoreductase, EC 1.1.1.100
   4-methyl-3-oxo-hexanoyl-ACP + H+ + NADPH ⇌ 4-methyl-3-hydroxy-hexanoyl-ACP + NADP+  (cytosol)
   Genes: BCERE0028_RS16185 or BCERE0028_RS09005 or BCERE0028_RS17845 or BCERE0028_RS21310 or BCERE0028_RS10505 or BCERE0028_RS18375 or BCERE0028_RS01015

29. 4-methyl-3-hydroxy-hexanoyl-ACP hydro-lyase, EC 4.2.1.59
   4-methyl-3-hydroxy-hexanoyl-ACP → 4-methyl-trans-hex-2-enoyl-ACP + H2O  (cytosol)

30. 4-methyl-trans-hex-2-enoyl-ACPNAD+ oxidoreductase (A-specific), EC 1.3.1.9
   4-methyl-trans-hex-2-enoyl-ACP + H+ + NADH → 4-methyl-hexanoyl-ACP + NAD+  (cytosol)
   Genes: BCERE0028_RS05630

31. 4-methyl-hexanoyl-ACPmalonyl-[acyl-carrier-protein] C-acyltransferase (decarboxylating), EC 2.3.1.41
   4-methyl-hexanoyl-ACP + H+ + Malonyl-[acyl-carrier protein] → 6-methyl-3-oxo-octanoyl-ACP + acyl carrier protein + CO2  (cytosol)
   Genes: BCERE0028_RS05425 and (BCERE0028_RS08840 or BCERE0028_RS05420 or BCERE0028_RS08400)

32. 6-methyl-3-oxo-octanoyl-ACPNADP+ oxidoreductase, EC 1.1.1.100
   6-methyl-3-oxo-octanoyl-ACP + H+ + NADPH ⇌ 6-methyl-3-hydroxy-octanoyl-ACP + NADP+  (cytosol)
   Genes: BCERE0028_RS16185 or BCERE0028_RS17845 or BCERE0028_RS09005 or BCERE0028_RS21310 or BCERE0028_RS18375 or BCERE0028_RS01015 or BCERE0028_RS10505

33. 6-methyl-3-hydroxy-octanoyl-ACP hydro-lyase, EC 4.2.1.59
   6-methyl-3-hydroxy-octanoyl-ACP → 6-methyl-trans-oct-2-enoyl-ACP + H2O  (cytosol)

34. 6-methyl-trans-oct-2-enoyl-ACPNAD+ oxidoreductase (A-specific), EC 1.3.1.9
   6-methyl-trans-oct-2-enoyl-ACP + H+ + NADH → 6-methyl-octanoyl-ACP + NAD+  (cytosol)
   Genes: BCERE0028_RS05630

35. 6-methyl-octanoyl-ACPmalonyl-[acyl-carrier-protein] C-acyltransferase (decarboxylating), EC 2.3.1.41
   6-methyl-octanoyl-ACP + H+ + Malonyl-[acyl-carrier protein] → 8-methyl-3-oxo-decanoyl-ACP + acyl carrier protein + CO2  (cytosol)
   Genes: (BCERE0028_RS08840 or BCERE0028_RS08400 or BCERE0028_RS05420) and BCERE0028_RS05425

36. 8-methyl-3-oxo-decanoyl-ACPNADP+ oxidoreductase, EC 1.1.1.100
   8-methyl-3-oxo-decanoyl-ACP + H+ + NADPH ⇌ 8-methyl-3-hydroxy-decanoyl-ACP + NADP+  (cytosol)
   Genes: BCERE0028_RS09005 or BCERE0028_RS17845 or BCERE0028_RS16185 or BCERE0028_RS10505 or BCERE0028_RS18375 or BCERE0028_RS01015 or BCERE0028_RS21310

37. 8-methyl-3-hydroxy-decanoyl-ACP hydro-lyase, EC 4.2.1.59
   8-methyl-3-hydroxy-decanoyl-ACP → 8-methyl-trans-dec-2-enoyl-ACP + H2O  (cytosol)

38. 8-methyl-trans-dec-2-enoyl-ACPNAD+ oxidoreductase (A-specific), EC 1.3.1.9
   8-methyl-trans-dec-2-enoyl-ACP + H+ + NADH → 8-methyl-decanoyl-ACP + NAD+  (cytosol)
   Genes: BCERE0028_RS05630

39. 8-methyl-decanoyl-ACPmalonyl-[acyl-carrier-protein] C-acyltransferase (decarboxylating), EC 2.3.1.41
   8-methyl-decanoyl-ACP + H+ + Malonyl-[acyl-carrier protein] → 10-methyl-3-oxo-dodecanoyl-ACP + acyl carrier protein + CO2  (cytosol)
   Genes: BCERE0028_RS05425 and (BCERE0028_RS05420 or BCERE0028_RS08400 or BCERE0028_RS08840)

40. 10-methyl-3-oxo-dodecanoyl-ACPNADP+ oxidoreductase, EC 1.1.1.100
   10-methyl-3-oxo-dodecanoyl-ACP + H+ + NADPH ⇌ 10-methyl-3-hydroxy-dodecanoyl-ACP + NADP+  (cytosol)
   Genes: BCERE0028_RS01015 or BCERE0028_RS18375 or BCERE0028_RS10505 or BCERE0028_RS21310 or BCERE0028_RS17845 or BCERE0028_RS09005 or BCERE0028_RS16185

41. 10-methyl-3-hydroxy-dodecanoyl-ACP hydro-lyase, EC 4.2.1.59
   10-methyl-3-hydroxy-dodecanoyl-ACP → 10-methyl-trans-dodec-2-enoyl-ACP + H2O  (cytosol)

42. 10-methyl-trans-dodec-2-enoyl-ACPNAD+ oxidoreductase (A-specific), EC 1.3.1.9
   10-methyl-trans-dodec-2-enoyl-ACP + H+ + NADH → 10-methyl-dodecanoyl-ACP + NAD+  (cytosol)
   Genes: BCERE0028_RS05630

43. 10-methyl-dodecanoyl-ACPmalonyl-[acyl-carrier-protein] C-acyltransferase (decarboxylating), EC 2.3.1.41
   10-methyl-dodecanoyl-ACP + H+ + Malonyl-[acyl-carrier protein] → 12-methyl-3-oxo-tetra-decanoyl-ACP + acyl carrier protein + CO2  (cytosol)
   Genes: BCERE0028_RS05425 and (BCERE0028_RS08400 or BCERE0028_RS05420 or BCERE0028_RS08840)

44. 12-methyl-3-oxo-tetra-decanoyl-ACPNADP+ oxidoreductase, EC 1.1.1.100
   12-methyl-3-oxo-tetra-decanoyl-ACP + H+ + NADPH ⇌ 12-methyl-3-hydroxy-tetra-decanoyl-ACP + NADP+  (cytosol)
   Genes: BCERE0028_RS01015 or BCERE0028_RS18375 or BCERE0028_RS10505 or BCERE0028_RS21310 or BCERE0028_RS17845 or BCERE0028_RS09005 or BCERE0028_RS16185

45. 12-methyl-3-hydroxy-tetra-decanoyl-ACP hydro-lyase, EC 4.2.1.59
   12-methyl-3-hydroxy-tetra-decanoyl-ACP → 12-methyl-trans-tetra-dec-2-enoyl-ACP + H2O  (cytosol)

46. 12-methyl-trans-tetra-dec-2-enoyl-ACPNAD+ oxidoreductase (A-specific), EC 1.3.1.9
   12-methyl-trans-tetra-dec-2-enoyl-ACP + H+ + NADH → 12-methyl-tetra-decanoyl-ACP + NAD+  (cytosol)
   Genes: BCERE0028_RS05630

47. 12-methyl-tetra-decanoyl-ACPmalonyl-[acyl-carrier-protein] C-acyltransferase (decarboxylating), EC 2.3.1.41
   12-methyl-tetra-decanoyl-ACP + H+ + Malonyl-[acyl-carrier protein] → 14-methyl-3-oxo-hexa-decanoyl-ACP + acyl carrier protein + CO2  (cytosol)
   Genes: (BCERE0028_RS08840 or BCERE0028_RS08400 or BCERE0028_RS05420) and BCERE0028_RS05425

48. 14-methyl-3-oxo-hexa-decanoyl-ACPNADP+ oxidoreductase, EC 1.1.1.100
   14-methyl-3-oxo-hexa-decanoyl-ACP + H+ + NADPH ⇌ 14-methyl-3-hydroxy-hexa-decanoyl-ACP + NADP+  (cytosol)
   Genes: BCERE0028_RS21310 or BCERE0028_RS10505 or BCERE0028_RS18375 or BCERE0028_RS01015 or BCERE0028_RS16185 or BCERE0028_RS09005 or BCERE0028_RS17845

49. 14-methyl-3-hydroxy-hexa-decanoyl-ACP hydro-lyase, EC 4.2.1.59
   14-methyl-3-hydroxy-hexa-decanoyl-ACP → 14-methyl-trans-hexa-dec-2-enoyl-ACP + H2O  (cytosol)

50. 14-methyl-trans-hexa-dec-2-enoyl-ACPNAD+ oxidoreductase (A-specific), EC 1.3.1.9
   14-methyl-trans-hexa-dec-2-enoyl-ACP + H+ + NADH → 14-methyl-hexa-decanoyl-ACP + NAD+  (cytosol)
   Genes: BCERE0028_RS05630

51. 10-methyl-trans-undec-2-enoyl-ACPNAD+ oxidoreductase (A-specific), EC 1.3.1.9
   10-methyl-trans-undec-2-enoyl-ACP + H+ + NADH → 10-methyl-undecanoyl-ACP + NAD+  (cytosol)
   Genes: BCERE0028_RS05630

52. 10-methyl-undecanoyl-ACPmalonyl-[acyl-carrier-protein] C-acyltransferase (decarboxylating), EC 2.3.1.41
   10-methyl-undecanoyl-ACP + H+ + Malonyl-[acyl-carrier protein] → 12-methyl-3-oxo-tridecanoyl-ACP + acyl carrier protein + CO2  (cytosol)
   Genes: (BCERE0028_RS08840 or BCERE0028_RS08400 or BCERE0028_RS05420) and BCERE0028_RS05425

53. 12-methyl-3-oxo-tridecanoyl-ACPNADP+ oxidoreductase, EC 1.1.1.100
   12-methyl-3-oxo-tridecanoyl-ACP + H+ + NADPH ⇌ 12-methyl-3-hydroxy-tridecanoyl-ACP + NADP+  (cytosol)
   Genes: BCERE0028_RS16185 or BCERE0028_RS09005 or BCERE0028_RS17845 or BCERE0028_RS21310 or BCERE0028_RS10505 or BCERE0028_RS01015 or BCERE0028_RS18375

54. 12-methyl-trans-tridec-2-enoyl-ACPNAD+ oxidoreductase (A-specific), EC 1.3.1.9
   12-methyl-trans-tridec-2-enoyl-ACP + H+ + NADH → 12-methyl-tridecanoyl-ACP + NAD+  (cytosol)
   Genes: BCERE0028_RS05630

55. 12-methyl-tridecanoyl-ACPmalonyl-[acyl-carrier-protein] C-acyltransferase (decarboxylating), EC 2.3.1.41
   12-methyl-tridecanoyl-ACP + H+ + Malonyl-[acyl-carrier protein] → 14-methyl-3-oxo-pentadecanoyl-ACP + acyl carrier protein + CO2  (cytosol)
   Genes: (BCERE0028_RS08840 or BCERE0028_RS05420 or BCERE0028_RS08400) and BCERE0028_RS05425

56. 14-methyl-3-oxo-pentadecanoyl-ACPNADP+ oxidoreductase, EC 1.1.1.100
   14-methyl-3-oxo-pentadecanoyl-ACP + H+ + NADPH ⇌ 14-methyl-3-hydroxy-pentadecanoyl-ACP + NADP+  (cytosol)
   Genes: BCERE0028_RS16185 or BCERE0028_RS09005 or BCERE0028_RS17845 or BCERE0028_RS21310 or BCERE0028_RS10505 or BCERE0028_RS18375 or BCERE0028_RS01015

57. 14-methyl-trans-pentadec-2-enoyl-ACPNAD+ oxidoreductase (A-specific), EC 1.3.1.9
   14-methyl-trans-pentadec-2-enoyl-ACP + H+ + NADH → 14-methyl-pentadecanoyl-ACP + NAD+  (cytosol)
   Genes: BCERE0028_RS05630

58. 4-methyl-trans-pent-2-enoyl-ACPNAD+ oxidoreductase (A-specific), EC 1.3.1.9
   4-methyl-trans-pent-2-enoyl-ACP + H+ + NADH → 4-methyl-pentanoyl-ACP + NAD+  (cytosol)
   Genes: BCERE0028_RS05630

59. 4-methyl-pentanoyl-ACPmalonyl-[acyl-carrier-protein] C-acyltransferase (decarboxylating), EC 2.3.1.41
   4-methyl-pentanoyl-ACP + H+ + Malonyl-[acyl-carrier protein] → 6-methyl-3-oxo-heptanoyl-ACP + acyl carrier protein + CO2  (cytosol)
   Genes: BCERE0028_RS05425 and (BCERE0028_RS08400 or BCERE0028_RS05420 or BCERE0028_RS08840)

60. 6-methyl-3-oxo-heptanoyl-ACPNADP+ oxidoreductase, EC 1.1.1.100
   6-methyl-3-oxo-heptanoyl-ACP + H+ + NADPH ⇌ 6-methyl-3-hydroxy-heptanoyl-ACP + NADP+  (cytosol)
   Genes: BCERE0028_RS16185 or BCERE0028_RS17845 or BCERE0028_RS09005 or BCERE0028_RS21310 or BCERE0028_RS18375 or BCERE0028_RS01015 or BCERE0028_RS10505

61. 6-methyl-trans-hept-2-enoyl-ACPNAD+ oxidoreductase (A-specific), EC 1.3.1.9
   6-methyl-trans-hept-2-enoyl-ACP + H+ + NADH → 6-methyl-heptanoyl-ACP + NAD+  (cytosol)
   Genes: BCERE0028_RS05630

62. 6-methyl-heptanoyl-ACPmalonyl-[acyl-carrier-protein] C-acyltransferase (decarboxylating), EC 2.3.1.41
   6-methyl-heptanoyl-ACP + H+ + Malonyl-[acyl-carrier protein] → 8-methyl-3-oxo-nonanoyl-ACP + acyl carrier protein + CO2  (cytosol)
   Genes: (BCERE0028_RS05420 or BCERE0028_RS08400 or BCERE0028_RS08840) and BCERE0028_RS05425

63. 8-methyl-3-oxo-nonanoyl-ACPNADP+ oxidoreductase, EC 1.1.1.100
   8-methyl-3-oxo-nonanoyl-ACP + H+ + NADPH ⇌ 8-methyl-3-hydroxy-nonanoyl-ACP + NADP+  (cytosol)
   Genes: BCERE0028_RS01015 or BCERE0028_RS18375 or BCERE0028_RS10505 or BCERE0028_RS21310 or BCERE0028_RS17845 or BCERE0028_RS09005 or BCERE0028_RS16185

64. 8-methyl-trans-non-2-enoyl-ACPNAD+ oxidoreductase (A-specific), EC 1.3.1.9
   8-methyl-trans-non-2-enoyl-ACP + H+ + NADH → 8-methyl-nonanoyl-ACP + NAD+  (cytosol)
   Genes: BCERE0028_RS05630

65. 8-methyl-nonanoyl-ACPmalonyl-[acyl-carrier-protein] C-acyltransferase (decarboxylating), EC 2.3.1.41
   8-methyl-nonanoyl-ACP + H+ + Malonyl-[acyl-carrier protein] → 10-methyl-3-oxo-undecanoyl-ACP + acyl carrier protein + CO2  (cytosol)
   Genes: (BCERE0028_RS08840 or BCERE0028_RS05420 or BCERE0028_RS08400) and BCERE0028_RS05425

66. 10-methyl-3-oxo-undecanoyl-ACPNADP+ oxidoreductase, EC 1.1.1.100
   10-methyl-3-oxo-undecanoyl-ACP + H+ + NADPH ⇌ 10-methyl-3-hydroxy-undecanoyl-ACP + NADP+  (cytosol)
   Genes: BCERE0028_RS09005 or BCERE0028_RS17845 or BCERE0028_RS16185 or BCERE0028_RS10505 or BCERE0028_RS01015 or BCERE0028_RS18375 or BCERE0028_RS21310

67. 3-hydroxyacyl-CoA dehydratase (3-hydroxyisobutyryl-CoA), EC 4.2.1.17
   2-Methylprop-2-enoyl-CoA + H2O → (S)-3-Hydroxyisobutyryl-CoA  (cytosol)
   Genes: WP_000911294.1 or WP_000025011.1 or BCERE0028_RS20735 or WP_002071359.1 or WP_000914190.1 or WP_000454182.1 or WP_000428759.1

68. 3-hydroxyacyl-CoA ((R)-3-hydroxybutanoyl-CoA), EC 4.2.1.55
   (R)-3-hydroxybutanoyl-CoA(4-) ⇌ crotonoyl-CoA(4-) + H2O  (cytosol)
   Genes: WP_000939815.1 or WP_001067917.1 or BCERE0028_RS04185 or BCERE0028_RS06070

69. 3-hydroxyacyl-CoA dehydratase (3-hydroxybutanoyl-CoA), EC 4.2.1.17
   (S)-3-hydroxybutanoyl-CoA(4-) ⇌ crotonoyl-CoA(4-) + H2O  (cytosol)
   Genes: BCERE0028_RS20735 or WP_002071359.1 or WP_000914190.1 or WP_000454182.1 or WP_000428759.1 or WP_000911294.1 or WP_000025011.1

70. 2-Methylprop-2-enoyl-CoA (2-Methylbut-2-enoyl-CoA), EC 4.2.1.17
   2-methylcrotonoyl-CoA(4-) + H2O ⇌ (2S,3S)-3-hydroxy-2-methylbutanoyl-CoA(4-)  (cytosol)
   Genes: (WP_000914190.1 or WP_000428759.1 or WP_000454182.1 or BCERE0028_RS20735 or WP_002071359.1 or WP_000025011.1 or WP_000911294.1) or BCERE0028_RS23385

71. 3-hydroxyacyl-CoA dehydrogenase (2-Methylacetoacetyl-CoA), EC 1.1.1.35
   (2S,3S)-3-hydroxy-2-methylbutanoyl-CoA(4-) + NAD+ ⇌ 2-methylacetoacetyl-CoA(4-) + H+ + NADH  (cytosol)
   Genes: (BCERE0028_RS23385 and (BCERE0028_RS23385 or WP_000486391.1)) or (WP_000486391.1 or BCERE0028_RS23385)

72. Fatty-Acid- Coenzyme A Ligase (Tetradecanoate), EC 6.2.1.3
   ATP + CoA + tetradecanoate (n-C14:0) → AMP + Diphosphate + Tetradecanoyl-CoA (n-C14:0CoA)  (cytosol)
   Genes: BCERE0028_RS24255 or BCERE0028_RS15510 or WP_000414728.1 or BCERE0028_RS04110 or BCERE0028_RS13530 or BCERE0028_RS16490 or WP_000281970.1 or WP_000980215.1 or BCERE0028_RS20725 or BCERE0028_RS08830 or WP_001055155.1 or BCERE0028_RS05065

73. C160 Fatty Acid Activation, EC 6.2.1.3
   ATP + CoA + Hexadecanoate (n-C16:0) → AMP + Palmitoyl-CoA (n-C16:0CoA) + Diphosphate  (cytosol)
   Genes: (BCERE0028_RS16490 or WP_000980215.1 or WP_000281970.1 or WP_000414728.1 or BCERE0028_RS04110 or BCERE0028_RS24255 or BCERE0028_RS15510 or BCERE0028_RS13530 or WP_001055155.1 or BCERE0028_RS05065 or BCERE0028_RS08830 or BCERE0028_RS20725) or BCERE0028_RS11600

74. Fatty-Acid- Coenzyme A Ligase (Hexadecenoate)
   ATP + CoA + Hexadecenoate (n-C16:1) ⇌ AMP + Hexadecenoyl-CoA (n-C16:1CoA) + Diphosphate  (cytosol)
   Genes: BCERE0028_RS08830 or BCERE0028_RS20725 or BCERE0028_RS05065 or WP_001055155.1 or WP_000281970.1 or WP_000980215.1 or BCERE0028_RS16490 or BCERE0028_RS13530 or BCERE0028_RS15510 or BCERE0028_RS24255 or BCERE0028_RS04110 or WP_000414728.1

75. C180 Fatty Acid Activation, EC 6.2.1.3
   ATP + CoA + octadecanoate (n-C18:0) → AMP + Diphosphate + Stearoyl-CoA (n-C18:0CoA)  (cytosol)
   Genes: WP_001055155.1 or BCERE0028_RS05065 or BCERE0028_RS08830 or BCERE0028_RS20725 or WP_000980215.1 or WP_000281970.1 or BCERE0028_RS16490 or BCERE0028_RS13530 or WP_000414728.1 or BCERE0028_RS04110 or BCERE0028_RS15510 or BCERE0028_RS24255

76. C181 Fatty Acid Activation, EC 6.2.1.3
   ATP + CoA + octadecenoate (n-C18:1) → AMP + Octadecenoyl-CoA (n-C18:1CoA) + Diphosphate  (cytosol)
   Genes: BCERE0028_RS20725 or BCERE0028_RS08830 or BCERE0028_RS05065 or WP_001055155.1 or BCERE0028_RS15510 or BCERE0028_RS24255 or WP_000414728.1 or BCERE0028_RS04110 or BCERE0028_RS13530 or BCERE0028_RS16490 or WP_000281970.1 or WP_000980215.1

77. fatty-acid--CoA ligase (ANTEISO15), EC 6.2.1.3
   ATP + CoA + Fatty acid (Anteiso-C15:0) ⇌ fa4coa,Anteiso-C15:0 CoA Anteisopentadecanoyl-CoA + AMP + Diphosphate  (cytosol)
   Genes: BCERE0028_RS04110 or WP_000414728.1 or BCERE0028_RS15510 or BCERE0028_RS24255 or BCERE0028_RS13530 or BCERE0028_RS16490 or WP_000980215.1 or WP_000281970.1 or WP_001055155.1 or BCERE0028_RS05065 or BCERE0028_RS20725 or BCERE0028_RS08830

78. fatty-acid--CoA ligase (ANTEISO17), EC 6.2.1.3
   ATP + CoA + Fatty acid (Anteiso-C17:0) ⇌ fa12coa,Anteiso-C17:0 CoA Anteisoheptadecanoyl-CoA + AMP + Diphosphate  (cytosol)
   Genes: BCERE0028_RS16490 or WP_000281970.1 or WP_000980215.1 or BCERE0028_RS15510 or BCERE0028_RS24255 or BCERE0028_RS04110 or WP_000414728.1 or BCERE0028_RS13530 or BCERE0028_RS20725 or BCERE0028_RS08830 or WP_001055155.1 or BCERE0028_RS05065

79. fatty-acid--CoA ligase (ISO14), EC 6.2.1.3
   ATP + CoA + Fatty acid (Iso-C14:0) ⇌ AMP + fa1coa,Iso-C14:0 CoA Isotetradecanoyl-CoA + Diphosphate  (cytosol)
   Genes: WP_001055155.1 or BCERE0028_RS05065 or BCERE0028_RS08830 or BCERE0028_RS20725 or BCERE0028_RS13530 or BCERE0028_RS04110 or WP_000414728.1 or BCERE0028_RS15510 or BCERE0028_RS24255 or WP_000980215.1 or WP_000281970.1 or BCERE0028_RS16490

80. fatty-acid--CoA ligase (ISO15), EC 6.2.1.3
   ATP + CoA + Fatty acid (Iso-C15:0) ⇌ AMP + fa3coa,Iso-C15:0 CoA Isopentadecanoyl-CoA + Diphosphate  (cytosol)
   Genes: BCERE0028_RS05065 or WP_001055155.1 or BCERE0028_RS08830 or BCERE0028_RS20725 or BCERE0028_RS13530 or BCERE0028_RS04110 or WP_000414728.1 or BCERE0028_RS24255 or BCERE0028_RS15510 or WP_000980215.1 or WP_000281970.1 or BCERE0028_RS16490

81. fatty-acid--CoA ligase (ISO16), EC 6.2.1.3
   ATP + CoA + Fatty acid (iso-C16:0) ⇌ AMP + fa6coa,Iso-C16:0 CoA Isohexadecanoyl-CoA + Diphosphate  (cytosol)
   Genes: BCERE0028_RS13530 or BCERE0028_RS24255 or BCERE0028_RS15510 or WP_000414728.1 or BCERE0028_RS04110 or WP_000281970.1 or WP_000980215.1 or BCERE0028_RS16490 or BCERE0028_RS08830 or BCERE0028_RS20725 or BCERE0028_RS05065 or WP_001055155.1

82. fatty-acid--CoA ligase (ISO17), EC 6.2.1.3
   ATP + CoA + Fatty acid (Iso-C17:0) ⇌ AMP + fa11coa, Iso-C17:0 CoA Isoheptadecanoyl-CoA + Diphosphate  (cytosol)
   Genes: BCERE0028_RS16490 or WP_000980215.1 or WP_000281970.1 or WP_000414728.1 or BCERE0028_RS04110 or BCERE0028_RS24255 or BCERE0028_RS15510 or BCERE0028_RS13530 or WP_001055155.1 or BCERE0028_RS05065 or BCERE0028_RS08830 or BCERE0028_RS20725

83. 3-hydroxyacyl-CoA dehydrogenase (acetoacetyl-CoA), EC 1.1.1.35
   Acetoacetyl-CoA + H+ + NADH ⇌ (S)-3-hydroxybutanoyl-CoA(4-) + NAD+  (cytosol)
   Genes: (BCERE0028_RS23385 and (BCERE0028_RS23385 or WP_000486391.1)) or (BCERE0028_RS23385 or WP_000486391.1)

84. 3-hydroxyacyl-CoA dehydrogenase (3-oxohexanoyl-CoA), EC 1.1.1.35
   3-Oxohexanoyl-CoA + H+ + NADH ⇌ (S)-3-Hydroxyhexanoyl-CoA + NAD+  (cytosol)
   Genes: (BCERE0028_RS23385 and (BCERE0028_RS23385 or WP_000486391.1)) or (WP_000486391.1 or BCERE0028_RS23385)

85. 3-hydroxyacyl-CoA dehydrogenase (3-oxooctanoyl-CoA), EC 1.1.1.35
   3-Oxooctanoyl-CoA + H+ + NADH ⇌ (S)-3-Hydroxyoctanoyl-CoA + NAD+  (cytosol)
   Genes: (BCERE0028_RS23385 and (BCERE0028_RS23385 or WP_000486391.1)) or (WP_000486391.1 or BCERE0028_RS23385)

86. 3-hydroxyacyl-CoA dehydratase (3-hydroxyoctanoyl-CoA), EC 4.2.1.17
   (S)-3-Hydroxyoctanoyl-CoA ⇌ H2O + trans-Oct-2-enoyl-CoA  (cytosol)
   Genes: WP_000914190.1 or WP_000428759.1 or WP_000454182.1 or WP_002071359.1 or BCERE0028_RS20735 or WP_000025011.1 or WP_000911294.1

87. 3-hydroxyacyl-CoA dehydrogenase (3-oxodecanoyl-CoA), EC 1.1.1.35
   3-Oxodecanoyl-CoA + H+ + NADH ⇌ (S)-3-Hydroxydecanoyl-CoA + NAD+  (cytosol)
   Genes: (BCERE0028_RS23385 and (BCERE0028_RS23385 or WP_000486391.1)) or (WP_000486391.1 or BCERE0028_RS23385)

88. 3-hydroxyacyl-CoA dehydratase (3-hydroxydecanoyl-CoA), EC 4.2.1.17
   (S)-3-Hydroxydecanoyl-CoA ⇌ trans-Dec-2-enoyl-CoA + H2O  (cytosol)
   Genes: WP_000911294.1 or WP_000025011.1 or WP_002071359.1 or BCERE0028_RS20735 or WP_000914190.1 or WP_000428759.1 or WP_000454182.1

89. 3-hydroxyacyl-CoA dehydrogenase (3-oxododecanoyl-CoA), EC 1.1.1.35
   3-Oxododecanoyl-CoA + H+ + NADH ⇌ (S)-3-Hydroxydodecanoyl-CoA + NAD+  (cytosol)
   Genes: ((WP_000486391.1 or BCERE0028_RS23385) and BCERE0028_RS23385) or (WP_000486391.1 or BCERE0028_RS23385)

90. 3-hydroxyacyl-CoA dehydratase (3-hydroxydodecanoyl-CoA), EC 4.2.1.17
   (S)-3-Hydroxydodecanoyl-CoA ⇌ trans-Dodec-2-enoyl-CoA + H2O  (cytosol)
   Genes: WP_000454182.1 or WP_000428759.1 or WP_000914190.1 or BCERE0028_RS20735 or WP_002071359.1 or WP_000025011.1 or WP_000911294.1

91. 3-hydroxyacyl-CoA dehydrogenase (3-oxotetradecanoyl-CoA), EC 1.1.1.35
   3-Oxotetradecanoyl-CoA + H+ + NADH ⇌ (S)-3-Hydroxytetradecanoyl-CoA + NAD+  (cytosol)
   Genes: ((BCERE0028_RS23385 or WP_000486391.1) and BCERE0028_RS23385) or (BCERE0028_RS23385 or WP_000486391.1)

92. 3-hydroxyacyl-CoA dehydratase (3-hydroxytetradecanoyl-CoA), EC 4.2.1.17
   (S)-3-Hydroxytetradecanoyl-CoA ⇌ H2O + trans-Tetradec-2-enoyl-CoA  (cytosol)
   Genes: WP_000454182.1 or WP_000428759.1 or WP_000914190.1 or WP_002071359.1 or BCERE0028_RS20735 or WP_000025011.1 or WP_000911294.1

93. 3-hydroxyacyl-CoA dehydrogenase (3-oxohexadecanoyl-CoA), EC 1.1.1.35
   3-oxopalmitoyl-CoA(4-) + H+ + NADH ⇌ (S)-3-Hydroxyhexadecanoyl-CoA + NAD+  (cytosol)
   Genes: (BCERE0028_RS23385 and (WP_000486391.1 or BCERE0028_RS23385)) or (BCERE0028_RS23385 or WP_000486391.1)

94. 3-hydroxyacyl-CoA dehydratase (3-hydroxyhexadecanoyl-CoA), EC 4.2.1.17
   (S)-3-Hydroxyhexadecanoyl-CoA ⇌ H2O + trans-Hexadec-2-enoyl-CoA  (cytosol)
   Genes: WP_000911294.1 or WP_000025011.1 or WP_002071359.1 or BCERE0028_RS20735 or WP_000454182.1 or WP_000428759.1 or WP_000914190.1

95. 3-hydroxyadipyl-CoA dehydrogenase (NADH), EC 1.1.1.35
   (3S)-3-Hydroxyadipyl-CoA + NAD+ → H+ + NADH + 3-Oxoadipyl-CoA  (cytosol)
   Genes: (BCERE0028_RS23385 and (BCERE0028_RS23385 or WP_000486391.1)) or (WP_000486391.1 or BCERE0028_RS23385)

96. beta-ketoacyl-ACP synthase, EC 2.3.1.41
   Acetyl-ACP + H+ + Malonyl-[acyl-carrier protein] → acyl carrier protein + Acetoacetyl-ACP + CO2  (cytosol)
   Genes: BCERE0028_RS05425 and (BCERE0028_RS05420 or BCERE0028_RS08400 or BCERE0028_RS08840)

97. 3-oxoacyl-[acyl-carrier-protein] reductase (n-C4:0), EC 1.1.1.100
   Acetoacetyl-ACP + H+ + NADPH ⇌ (3R)-3-Hydroxyacyl-[acyl-carrier protein] + NADP+  (cytosol)
   Genes: BCERE0028_RS16185 or BCERE0028_RS09005 or BCERE0028_RS17845 or BCERE0028_RS21310 or BCERE0028_RS10505 or BCERE0028_RS18375 or BCERE0028_RS01015

98. 3-hydroxyacyl-[acyl-carrier-protein] dehydratase (n-C4:0), EC 4.2.1.59
   (3R)-3-Hydroxyacyl-[acyl-carrier protein] → But-2-enoyl-[acyl-carrier protein] + H2O  (cytosol)

99. enoyl-[acyl-carrier-protein] reductase (NADH) (n-C4:0), EC 1.3.1.9
   But-2-enoyl-[acyl-carrier protein] + H+ + NADH → Butyryl-ACP (n-C4:0ACP) + NAD+  (cytosol)
   Genes: BCERE0028_RS05630

100. 3-oxoacyl-[acyl-carrier-protein] synthase (n-C6:0), EC 2.3.1.41
   Butyryl-ACP (n-C4:0ACP) + H+ + Malonyl-[acyl-carrier protein] → 3-Oxohexanoyl-[acyl-carrier protein] + acyl carrier protein + CO2  (cytosol)
   Genes: BCERE0028_RS05425 and (BCERE0028_RS08400 or BCERE0028_RS05420 or BCERE0028_RS08840)

101. 3-oxoacyl-[acyl-carrier-protein] reductase (n-C6:0), EC 1.1.1.100
   3-Oxohexanoyl-[acyl-carrier protein] + H+ + NADPH ⇌ (R)-3-Hydroxyhexanoyl-[acyl-carrier protein] + NADP+  (cytosol)
   Genes: BCERE0028_RS09005 or BCERE0028_RS17845 or BCERE0028_RS16185 or BCERE0028_RS10505 or BCERE0028_RS18375 or BCERE0028_RS01015 or BCERE0028_RS21310

102. 3-hydroxyacyl-[acyl-carrier-protein] dehydratase (n-C6:0), EC 4.2.1.59
   (R)-3-Hydroxyhexanoyl-[acyl-carrier protein] → H2O + trans-Hex-2-enoyl-[acyl-carrier protein]  (cytosol)

103. enoyl-[acyl-carrier-protein] reductase (NADH) (n-C6:0), EC 1.3.1.9
   H+ + NADH + trans-Hex-2-enoyl-[acyl-carrier protein] → Hexanoyl-ACP (n-C6:0ACP) + NAD+  (cytosol)
   Genes: BCERE0028_RS05630

104. 3-oxoacyl-[acyl-carrier-protein] synthase (n-C8:0), EC 2.3.1.41
   H+ + Hexanoyl-ACP (n-C6:0ACP) + Malonyl-[acyl-carrier protein] → 3-Oxooctanoyl-[acyl-carrier protein] + acyl carrier protein + CO2  (cytosol)
   Genes: (BCERE0028_RS08400 or BCERE0028_RS05420 or BCERE0028_RS08840) and BCERE0028_RS05425

105. 3-oxoacyl-[acyl-carrier-protein] reductase (n-C8:0), EC 1.1.1.100
   3-Oxooctanoyl-[acyl-carrier protein] + H+ + NADPH ⇌ (R)-3-Hydroxyoctanoyl-[acyl-carrier protein] + NADP+  (cytosol)
   Genes: BCERE0028_RS21310 or BCERE0028_RS01015 or BCERE0028_RS18375 or BCERE0028_RS10505 or BCERE0028_RS16185 or BCERE0028_RS17845 or BCERE0028_RS09005

106. 3-hydroxyacyl-[acyl-carrier-protein] dehydratase (n-C8:0), EC 4.2.1.59
   (R)-3-Hydroxyoctanoyl-[acyl-carrier protein] → H2O + trans-Oct-2-enoyl-[acyl-carrier protein]  (cytosol)

107. enoyl-[acyl-carrier-protein] reductase (NADH) (n-C8:0), EC 1.3.1.9
   H+ + NADH + trans-Oct-2-enoyl-[acyl-carrier protein] → NAD+ + Octanoyl-ACP (n-C8:0ACP)  (cytosol)
   Genes: BCERE0028_RS05630

108. 3-oxoacyl-[acyl-carrier-protein] synthase (n-C10:0), EC 2.3.1.41
   H+ + Malonyl-[acyl-carrier protein] + Octanoyl-ACP (n-C8:0ACP) → 3-Oxodecanoyl-[acyl-carrier protein] + acyl carrier protein + CO2  (cytosol)
   Genes: BCERE0028_RS05425 and (BCERE0028_RS05420 or BCERE0028_RS08400 or BCERE0028_RS08840)

109. 3-oxoacyl-[acyl-carrier-protein] reductase (n-C10:0), EC 1.1.1.100
   3-Oxodecanoyl-[acyl-carrier protein] + H+ + NADPH ⇌ (R)-3-Hydroxydecanoyl-[acyl-carrier protein] + NADP+  (cytosol)
   Genes: BCERE0028_RS21310 or BCERE0028_RS10505 or BCERE0028_RS01015 or BCERE0028_RS18375 or BCERE0028_RS16185 or BCERE0028_RS09005 or BCERE0028_RS17845

110. 3-hydroxyacyl-[acyl-carrier-protein] dehydratase (n-C10:0), EC 4.2.1.59
   (R)-3-Hydroxydecanoyl-[acyl-carrier protein] → H2O + trans-Dec-2-enoyl-[acyl-carrier protein]  (cytosol)

111. enoyl-[acyl-carrier-protein] reductase (NADH) (n-C10:0), EC 1.3.1.9
   H+ + NADH + trans-Dec-2-enoyl-[acyl-carrier protein] → Decanoyl-ACP (n-C10:0ACP) + NAD+  (cytosol)
   Genes: BCERE0028_RS05630

112. 3-oxoacyl-[acyl-carrier-protein] synthase (n-C12:0), EC 2.3.1.41
   Decanoyl-ACP (n-C10:0ACP) + H+ + Malonyl-[acyl-carrier protein] → 3-Oxododecanoyl-[acyl-carrier protein] + acyl carrier protein + CO2  (cytosol)
   Genes: (BCERE0028_RS08840 or BCERE0028_RS08400 or BCERE0028_RS05420) and BCERE0028_RS05425

113. 3-oxoacyl-[acyl-carrier-protein] reductase (n-C12:0), EC 1.1.1.100
   3-Oxododecanoyl-[acyl-carrier protein] + H+ + NADPH ⇌ (R)-3-Hydroxydodecanoyl-[acyl-carrier protein] + NADP+  (cytosol)
   Genes: BCERE0028_RS09005 or BCERE0028_RS17845 or BCERE0028_RS16185 or BCERE0028_RS10505 or BCERE0028_RS01015 or BCERE0028_RS18375 or BCERE0028_RS21310

114. 3-hydroxyacyl-[acyl-carrier-protein] dehydratase (n-C12:0), EC 4.2.1.59
   (R)-3-Hydroxydodecanoyl-[acyl-carrier protein] → H2O + trans-Dodec-2-enoyl-[acyl-carrier protein]  (cytosol)

115. enoyl-[acyl-carrier-protein] reductase (NADH) (n-C12:0), EC 1.3.1.9
   H+ + NADH + trans-Dodec-2-enoyl-[acyl-carrier protein] → Dodecanoyl-ACP (n-C12:0ACP) + NAD+  (cytosol)
   Genes: BCERE0028_RS05630

116. 3-oxoacyl-[acyl-carrier-protein] synthase (n-C14:0), EC 2.3.1.41
   Dodecanoyl-ACP (n-C12:0ACP) + H+ + Malonyl-[acyl-carrier protein] → 3-Oxotetradecanoyl-[acyl-carrier protein] + acyl carrier protein + CO2  (cytosol)
   Genes: BCERE0028_RS05425 and (BCERE0028_RS05420 or BCERE0028_RS08400 or BCERE0028_RS08840)

117. 3-oxoacyl-[acyl-carrier-protein] reductase (n-C14:0), EC 1.1.1.100
   3-Oxotetradecanoyl-[acyl-carrier protein] + H+ + NADPH ⇌ (R)-3-Hydroxytetradecanoyl-[acyl-carrier protein] + NADP+  (cytosol)
   Genes: BCERE0028_RS16185 or BCERE0028_RS17845 or BCERE0028_RS09005 or BCERE0028_RS21310 or BCERE0028_RS01015 or BCERE0028_RS18375 or BCERE0028_RS10505

118. 3-hydroxyacyl-[acyl-carrier-protein] dehydratase (n-C14:0), EC 4.2.1.59
   (R)-3-Hydroxytetradecanoyl-[acyl-carrier protein] → H2O + trans-Tetradec-2-enoyl-[acyl-carrier protein]  (cytosol)

119. enoyl-[acyl-carrier-protein] reductase (NADH) (n-C14:0), EC 1.3.1.9
   H+ + NADH + trans-Tetradec-2-enoyl-[acyl-carrier protein] → Myristoyl-ACP (n-C14:0ACP) + NAD+  (cytosol)
   Genes: BCERE0028_RS05630

120. 3-oxoacyl-[acyl-carrier-protein] synthase (n-C16:0), EC 2.3.1.41
   H+ + Malonyl-[acyl-carrier protein] + Myristoyl-ACP (n-C14:0ACP) → 3-Oxohexadecanoyl-[acyl-carrier protein] + acyl carrier protein + CO2  (cytosol)
   Genes: (BCERE0028_RS05420 or BCERE0028_RS08400 or BCERE0028_RS08840) and BCERE0028_RS05425

121. 3-oxoacyl-[acyl-carrier-protein] reductase (n-C16:0), EC 1.1.1.100
   3-Oxohexadecanoyl-[acyl-carrier protein] + H+ + NADPH ⇌ R-3-hydroxypalmitoyl-[acyl-carrier protein] + NADP+  (cytosol)
   Genes: BCERE0028_RS17845 or BCERE0028_RS09005 or BCERE0028_RS16185 or BCERE0028_RS18375 or BCERE0028_RS01015 or BCERE0028_RS10505 or BCERE0028_RS21310

122. 3-hydroxyacyl-[acyl-carrier-protein] dehydratase (n-C16:0), EC 4.2.1.59
   R-3-hydroxypalmitoyl-[acyl-carrier protein] → H2O + trans-Hexadec-2-enoyl-[acyl-carrier protein]  (cytosol)

123. enoyl-[acyl-carrier-protein] reductase (NADH) (n-C16:0), EC 1.3.1.9
   H+ + NADH + trans-Hexadec-2-enoyl-[acyl-carrier protein] → NAD+ + Palmitoyl-ACP (n-C16:0ACP)  (cytosol)
   Genes: BCERE0028_RS05630

124. 3-oxoacyl-[acyl-carrier-protein] synthase (n-C18:0), EC 2.3.1.41
   H+ + Malonyl-[acyl-carrier protein] + Palmitoyl-ACP (n-C16:0ACP) → 3-Oxooctadecanoyl-[acyl-carrier protein] + acyl carrier protein + CO2  (cytosol)
   Genes: (BCERE0028_RS05420 or BCERE0028_RS08400 or BCERE0028_RS08840) and BCERE0028_RS05425

125. 3-oxoacyl-[acyl-carrier-protein] reductase (n-C18:0), EC 1.1.1.100
   3-Oxooctadecanoyl-[acyl-carrier protein] + H+ + NADPH ⇌ (R)-3-Hydroxyoctadecanoyl-[acyl-carrier protein] + NADP+  (cytosol)
   Genes: BCERE0028_RS09005 or BCERE0028_RS17845 or BCERE0028_RS16185 or BCERE0028_RS10505 or BCERE0028_RS01015 or BCERE0028_RS18375 or BCERE0028_RS21310

126. 3-hydroxyacyl-[acyl-carrier-protein] dehydratase (n-C18:0), EC 4.2.1.59
   (R)-3-Hydroxyoctadecanoyl-[acyl-carrier protein] → H2O + trans-octadec-2-enoyl-[acyl-carrier protein]  (cytosol)

127. enoyl-[acyl-carrier-protein] reductase (NADH) (n-C18:0), EC 1.3.1.9
   H+ + NADH + trans-octadec-2-enoyl-[acyl-carrier protein] → NAD+ + Octadecanoyl-ACP (n-C18:0ACP)  (cytosol)
   Genes: BCERE0028_RS05630

128. Palmitoyl Coenzyme A Hydrolase
   docosanoylcoa + H2O ⇌ CoA + Behenic acid + H+  (cytosol)
   Genes: BCERE0028_RS28800 or WP_000053341.1

129. Palmitoyl Coenzyme A Hydrolase, EC 3.1.2.2
   H2O + tetracosanoyl-CoA (n-C24:0CoA) ⇌ CoA + H+ + lignocerate  (cytosol)
   Genes: WP_000053341.1 or BCERE0028_RS28800

130. RE3237
   H2O + nervonyl coenzyme A ⇌ CoA + H+ + nervonate  (cytosol)
   Genes: BCERE0028_RS28800 or WP_000053341.1

131. RE3238
   11-cis-eicosenoyl-CoA + H2O ⇌ Eicosenoic acid + CoA + H+  (cytosol)
   Genes: WP_000053341.1 or BCERE0028_RS28800

132. RE3239
   cis-13-docosenoyl-CoA + H2O ⇌ CoA + docosenoic acid (C22:1) + H+  (cytosol)
   Genes: WP_000053341.1 or BCERE0028_RS28800

Genes: BCERE0028_RS21310, BCERE0028_RS10505, BCERE0028_RS01015, BCERE0028_RS18375, BCERE0028_RS16185, BCERE0028_RS09005, BCERE0028_RS17845, BCERE0028_RS05425, BCERE0028_RS05420, BCERE0028_RS08400, BCERE0028_RS08840, BCERE0028_RS05630, BCERE0028_RS20735, WP_002071359.1, WP_000914190.1, WP_000454182.1, WP_000428759.1, WP_000911294.1, WP_000025011.1, WP_000939815.1, WP_001067917.1, BCERE0028_RS04185, BCERE0028_RS06070, BCERE0028_RS23385, BCERE0028_RS24255, BCERE0028_RS15510, WP_000414728.1, BCERE0028_RS04110, BCERE0028_RS13530, BCERE0028_RS16490, WP_000281970.1, WP_000980215.1, BCERE0028_RS20725, BCERE0028_RS08830, WP_001055155.1, BCERE0028_RS05065, BCERE0028_RS11600, WP_000486391.1, BCERE0028_RS28800, WP_000053341.1